Biosynthesis of various plant secondary metabolites - Amycolatopsis sp. TNS106
KEGG pathway amys00999
Organism: Amycolatopsis sp. TNS106 (Prokaryotes > Bacteria > Actinomycetota > Amycolatopsis)
Derived from the reference map by orthology, which does not show that the pathway is active here.
Only part of this genome's gene assignments is listed here.
Class: Metabolism > Biosynthesis of other secondary metabolites

Reactions:
- cis-beta-D-Glucosyl-2-hydroxycinnamate => cis-2-Hydroxycinnamate. cis-beta-D-Glucosyl-2-hydroxycinnamate + H2O <=> cis-2-Hydroxycinnamate + D-Glucose (R04998, EC 3.2.1.21). Catalysed by beta-glucosidase: CVV72_24240; beta-glucosidase: CVV72_06655, CVV72_28580.
